beta-Alanine metabolism in an organism that the file does not name
Subsystem of eciSM966_batch (ecModels, model), a genome-scale metabolic model of an organism that the file does not name. It holds 13 reactions and 12 genes.

reaction | equation | compartment | EC | gene rule | PMID
r_0837No1: L-aspartate 1-carboxy-lyase (beta-alanine-forming) (No1) | H+ + L-aspartate + 3.6075e-05 prot_W0TAN7 => beta-alanine + CO2 | cytoplasm | - | GAD1 [KLMA_30556] | -
r_0839No1: beta-alanine:2-oxoglutarate aminotransferase (No1) | 2-oxoglutarate + beta-alanine + H+ + 1.8038e-05 prot_W0T9B9 => 3-oxopropanoate + L-glutamate | cytoplasm | - | UGA1 [KLMA_40198] | -
r_0839_REVNo1: beta-alanine:2-oxoglutarate aminotransferase (reversible) (No1) | 3-oxopropanoate + L-glutamate + 1.8038e-05 prot_W0T9B9 => 2-oxoglutarate + beta-alanine + H+ | cytoplasm | - | UGA1 [KLMA_40198] | -
r_0841No1: (R)-Pantoate:beta-alanine ligase (AMP-forming) (No1) | (R)-pantoate + ATP + beta-alanine + 0.0017361 prot_W0TGN7 => (R)-pantothenate + AMP + diphosphate + H+ | cytoplasm | - | PAN6 [KLMA_70385] | -
r_0844No1: spermidine:oxygen oxidoreductase (spermidine-forming) (No1) | H2O + oxygen + spermine + 7.1225e-06 prot_W0T9V3 => 3-aminopropanal + H+ + hydrogen peroxide + spermidine | cytoplasm | - | FMS1 [KLMA_40378] | -
r_0845No1: spermidine:oxygen oxidoreductase (3-aminopropanal-forming) (No1) | H2O + oxygen + spermidine + 6.0386e-05 prot_W0T9V3 => 3-aminopropanal + H+ + hydrogen peroxide + putrescine | cytoplasm | - | FMS1 [KLMA_40378] | -
r_0838: 3-aminopropanal:NAD+ oxidoreductase | 3-aminopropanal + H2O + NAD => beta-alanine + H+ + NADH | cytoplasm | 1.2.1.3, 1.2.1.5, 1.2.1.19 | ALD2 [KLMA_20673] or ALD4 [KLMA_50012] or ALD5 [KLMA_40404] or ALD6 [KLMA_10742] or aldA [KLMA_20672] | -
r_0840: Propanoyl-CoA:(acceptor) 2,3-oxidoreductase | FAD + H+ + propionyl-CoA => FADH2 + propenoyl-CoA | cytoplasm | 1.3.99.3 | ACAD11 [KLMA_60029] | -
r_0840_REV: Propanoyl-CoA:(acceptor) 2,3-oxidoreductase (reversible) | FADH2 + propenoyl-CoA => FAD + H+ + propionyl-CoA | cytoplasm | 1.3.99.3 | ACAD11 [KLMA_60029] | -
r_0842_REVNo1: 3-Hydroxypropionyl-CoA hydro-lyase (reversible) (No1) | H2O + propenoyl-CoA + 7.1592e-07 prot_W0TJE4 => 3-hydroxypropionyl-CoA | cytoplasm | - | FOX2 [KLMA_70426] | -
r_0842No1: 3-Hydroxypropionyl-CoA hydro-lyase (No1) | 3-hydroxypropionyl-CoA + 7.1592e-07 prot_W0TJE4 => H2O + propenoyl-CoA | cytoplasm | - | FOX2 [KLMA_70426] | -
r_0843No1: 3-hydroxypropanoate[m]+coenzyme A[m]<=>3-hydroxypropionyl-CoA[m]+H2O[m] (No1) | 3-hydroxypropanoate [mitochondrion] + CoA [mitochondrion] + 1.0443e-06 prot_W0TDD4 [cytoplasm] => 3-hydroxypropionyl-CoA [mitochondrion] + H2O [mitochondrion] | several | - | EHD3 [KLMA_40110] | -
r_0843_REVNo1: 3-hydroxypropanoate[m]+coenzyme A[m]<=>3-hydroxypropionyl-CoA[m]+H2O[m] (reversible) (No1) | 3-hydroxypropionyl-CoA [mitochondrion] + H2O [mitochondrion] + 1.0443e-06 prot_W0TDD4 [cytoplasm] => 3-hydroxypropanoate [mitochondrion] + CoA [mitochondrion] | several | - | EHD3 [KLMA_40110] | -